Transport, Outer Membrane Porin in Leptotrichia wadei DSM 19758
Subsystem of EMBL GEMs Leptotrichia wadei DSM 19758, a genome-scale metabolic model of Leptotrichia wadei DSM 19758. It holds 52 reactions and 4 genes.
The model file names no subsystems; reactions are grouped by the subsystem or pathway that their identifiers have in BiGG, VMH, KEGG or MetaCyc, so a group may be only a fragment of its pathway.

1. LalaDgluMdap (tripeptide) transport via diffusion (extracellular to periplasm)
   L-alanine-D-glutamate-meso-2,6-diaminoheptanedioate [extracellular space] ⇌ L-alanine-D-glutamate-meso-2,6-diaminoheptanedioate [periplasm]

2. N-Acetyl-D-glucosamine transport via diffusion (extracellular to periplasm)
   N-Acetyl-D-glucosamine [extracellular space] ⇌ N-Acetyl-D-glucosamine [periplasm]

3. Acetate transport via diffusion (extracellular to periplasm)
   Acetate [extracellular space] ⇌ Acetate [periplasm]
   Genes: FVE73_RS06470 [WP_018497784_1] or FVE73_RS07100 [WP_018499124_1]

4. Adenine transport via diffusion (extracellular to periplasm)
   Adenine [extracellular space] ⇌ Adenine [periplasm]

5. L-alanine transport via diffusion (extracellular to periplasm)
   L-Alanine [extracellular space] ⇌ L-Alanine [periplasm]

6. GlcNAc-anhMurNAc transport via diffusion (extracellular to periplasm)
   N-Acetyl-D-glucosamine(anhydrous)N-Acetylmuramic acid [extracellular space] ⇌ N-Acetyl-D-glucosamine(anhydrous)N-Acetylmuramic acid [periplasm]

7. Arbutin transport via diffusion (extracellular to periplasm)
   Arbutin [extracellular space] → Arbutin [periplasm]

8. L-aspartate transport via diffusion (extracellular to periplasm)
   L-Aspartate [extracellular space] ⇌ L-Aspartate [periplasm]

9. Butyrate transport via diffusion (extracellular to periplasm)
   Butyrate (n-C4:0) [extracellular space] ⇌ Butyrate (n-C4:0) [periplasm]
   Genes: FVE73_RS06470 [WP_018497784_1] or FVE73_RS07100 [WP_018499124_1]

10. Calcium (Ca+2) transport via diffusion (extracellular to periplasm), EC 3.6.3.8
   Calcium [extracellular space] ⇌ Calcium [periplasm]
   Genes: FVE73_RS06470 [WP_018497784_1] or FVE73_RS07100 [WP_018499124_1]

11. Cadmium (Cd+2) transport via diffusion (extracellular to periplasm)
   Cadmium [extracellular space] ⇌ Cadmium [periplasm]
   Genes: FVE73_RS06470 [WP_018497784_1] or FVE73_RS07100 [WP_018499124_1]

12. Chloride (Cl-1) transport via diffusion (extracellular to periplasm)
   Chloride [extracellular space] ⇌ Chloride [periplasm]
   Genes: FVE73_RS06470 [WP_018497784_1] or FVE73_RS07100 [WP_018499124_1]

13. CO2 transport via diffusion (extracellular to periplasm)
   CO2 [extracellular space] ⇌ CO2 [periplasm]
   Genes: FVE73_RS06470 [WP_018497784_1] or FVE73_RS07100 [WP_018499124_1]

14. L-carnitine transport via diffusion (extracellular to periplasm)
   L-Carnitine [extracellular space] ⇌ L-Carnitine [periplasm]

15. Copper (Cu+2) transport via diffusion (extracellular to periplasm)
   Cu2+ [extracellular space] ⇌ Cu2+ [periplasm]
   Genes: FVE73_RS06470 [WP_018497784_1] or FVE73_RS07100 [WP_018499124_1]

16. L-cysteine transport via diffusion (extracellular to periplasm)
   L-Cysteine [extracellular space] ⇌ L-Cysteine [periplasm]

17. D-Alanine transport via diffusion (extracellular to periplasm)
   D-Alanine [extracellular space] ⇌ D-Alanine [periplasm]

18. Ethanol transport via diffusion (extracellular to periplasm)
   Ethanol [extracellular space] ⇌ Ethanol [periplasm]
   Genes: FVE73_RS06470 [WP_018497784_1] or FVE73_RS07100 [WP_018499124_1]

19. Ferrioxamine B transport via diffusion extracellular to periplasm
   Ferrioxamine-B [extracellular space] ⇌ Ferrioxamine-B [periplasm]

20. Formate transport via diffusion (extracellular to periplasm)
   Formate [extracellular space] ⇌ Formate [periplasm]
   Genes: FVE73_RS06470 [WP_018497784_1] or FVE73_RS07100 [WP_018499124_1]

21. D-glucuronat transport via diffusion (extracellular to periplasm)
   D-Glucuronate [extracellular space] ⇌ D-Glucuronate [periplasm]
   Genes: FVE73_RS06470 [WP_018497784_1] or FVE73_RS07100 [WP_018499124_1]

22. Glycerol transport via diffusion (extracellular to periplasm)
   Glycerol [extracellular space] ⇌ Glycerol [periplasm]
   Genes: FVE73_RS06470 [WP_018497784_1] or FVE73_RS07100 [WP_018499124_1]

23. Glycine transport via diffusion (extracellular to periplasm)
   Glycine [extracellular space] ⇌ Glycine [periplasm]

24. H2O transport via diffusion (extracellular to periplasm)
   H2O [extracellular space] ⇌ H2O [periplasm]
   Genes: FVE73_RS06470 [WP_018497784_1] or FVE73_RS07100 [WP_018499124_1] or FVE73_RS01200 [WP_018499172_1] (can also be spontaneous)

25. Hydrogen transport via diffusion (extracellular to periplasm)
   H2 [extracellular space] ⇌ H2 [periplasm]
   Genes: FVE73_RS06470 [WP_018497784_1] or FVE73_RS07100 [WP_018499124_1]

26. Proton transport via diffusion (extracellular to periplasm)
   H+ [extracellular space] ⇌ H+ [periplasm]
   Genes: FVE73_RS06470 [WP_018497784_1] or FVE73_RS07100 [WP_018499124_1]

27. Hypoxanthine transport via diffusion (extracellular to periplasm)
   Hypoxanthine [extracellular space] ⇌ Hypoxanthine [periplasm]
   Genes: FVE73_RS06470 [WP_018497784_1] or FVE73_RS07100 [WP_018499124_1]

28. L-isoleucine transport via diffusion (extracellular to periplasm)
   L-Isoleucine [extracellular space] ⇌ L-Isoleucine [periplasm]
   Genes: FVE73_RS06470 [WP_018497784_1] or FVE73_RS07100 [WP_018499124_1]

29. Potassium transport via diffusion (extracellular to periplasm)
   Potassium [extracellular space] ⇌ Potassium [periplasm]
   Genes: FVE73_RS06470 [WP_018497784_1] or FVE73_RS07100 [WP_018499124_1]

30. L-leucine transport via diffusion (extracellular to periplasm)
   L-Leucine [extracellular space] ⇌ L-Leucine [periplasm]
   Genes: FVE73_RS06470 [WP_018497784_1] or FVE73_RS07100 [WP_018499124_1]

31. Melibiose transport via diffusion (extracellular to periplasm)
   Melibiose [extracellular space] ⇌ Melibiose [periplasm]

32. Methanol transport via diffusion (extracellular to periplasm)
   Methanol [extracellular space] ⇌ Methanol [periplasm]
   Genes: FVE73_RS06470 [WP_018497784_1] or FVE73_RS07100 [WP_018499124_1]

33. Magnesium (Mg+2) transport via diffusion (extracellular to periplasm)
   Magnesium [extracellular space] ⇌ Magnesium [periplasm]
   Genes: FVE73_RS06470 [WP_018497784_1] or FVE73_RS07100 [WP_018499124_1]

34. Molybdate transport via diffusion (extracellular to periplasm)
   Molybdate [extracellular space] ⇌ Molybdate [periplasm]
   Genes: FVE73_RS06470 [WP_018497784_1] or FVE73_RS07100 [WP_018499124_1]

35. Nicotinic acid transport via diffusion (extracellular to periplasm)
   Nicotinate [extracellular space] ⇌ Nicotinate [periplasm]

36. Sodium transport via diffusion (extracellular to periplasm)
   Sodium [extracellular space] ⇌ Sodium [periplasm]
   Genes: FVE73_RS06470 [WP_018497784_1] or FVE73_RS07100 [WP_018499124_1]

37. Ammonia transport via diffusion (extracellular to periplasm)
   Ammonium [extracellular space] ⇌ Ammonium [periplasm]
   Genes: FVE73_RS06470 [WP_018497784_1] or FVE73_RS07100 [WP_018499124_1] (can also be spontaneous)

38. Nickel transport via diffusion (extracellular to periplasm)
   Nickel [extracellular space] ⇌ Nickel [periplasm]
   Genes: FVE73_RS06470 [WP_018497784_1] or FVE73_RS07100 [WP_018499124_1]

39. Nitrite transport via diffusion (extracellular to periplasm)
   Nitrite [extracellular space] ⇌ Nitrite [periplasm]
   Genes: FVE73_RS06470 [WP_018497784_1] or FVE73_RS07100 [WP_018499124_1]

40. Nitrate transport via diffusion (extracellular to periplasm)
   Nitrate [extracellular space] ⇌ Nitrate [periplasm]
   Genes: FVE73_RS06470 [WP_018497784_1] or FVE73_RS07100 [WP_018499124_1]

41. Phosphate transport via diffusion (extracellular to periplasm)
   Phosphate [extracellular space] ⇌ Phosphate [periplasm]
   Genes: FVE73_RS06470 [WP_018497784_1] or FVE73_RS07100 [WP_018499124_1]

42. Propionate transport via diffusion
   Propionate (n-C3:0) [extracellular space] ⇌ Propionate (n-C3:0) [periplasm]
   Genes: FVE73_RS06470 [WP_018497784_1] or FVE73_RS07100 [WP_018499124_1]

43. Pyruvate transport via diffusion (extracellular to periplasm)
   Pyruvate [extracellular space] ⇌ Pyruvate [periplasm]
   Genes: FVE73_RS06470 [WP_018497784_1] or FVE73_RS07100 [WP_018499124_1]

44. Raffinose transport transport via diffusion extracellular to periplasm
   Raffinose [extracellular space] ⇌ Raffinose [periplasm]
   Genes: FVE73_RS05770 [WP_018498799_1]

45. Salicin transport transport via diffusion extracellular to periplasm
   Salicin [extracellular space] ⇌ Salicin [periplasm]
   Genes: FVE73_RS05770 [WP_018498799_1]

46. Sulfite transport via diffusion (extracellular to periplasm)
   Sulfite [extracellular space] ⇌ Sulfite [periplasm]
   Genes: FVE73_RS06470 [WP_018497784_1] or FVE73_RS07100 [WP_018499124_1]

47. Sulfate transport via diffusion (extracellular to periplasm)
   Sulfate [extracellular space] ⇌ Sulfate [periplasm]
   Genes: FVE73_RS06470 [WP_018497784_1] or FVE73_RS07100 [WP_018499124_1]

48. Trehalose transport via diffusion (extracellular to periplasm)
   Trehalose [extracellular space] ⇌ Trehalose [periplasm]

49. Thiosulfate transport via diffusion (extracellular to periplasm)
   Thiosulfate [extracellular space] ⇌ Thiosulfate [periplasm]
   Genes: FVE73_RS06470 [WP_018497784_1] or FVE73_RS07100 [WP_018499124_1]

50. UMP transport via diffusion (extracellular to periplasm)
   UMP [extracellular space] ⇌ UMP [periplasm]

51. L-valine transport via diffusion (extracellular to periplasm)
   L-Valine [extracellular space] ⇌ L-Valine [periplasm]
   Genes: FVE73_RS06470 [WP_018497784_1] or FVE73_RS07100 [WP_018499124_1]

52. Zinc (Zn+2) transport via diffusion (extracellular to periplasm)
   Zinc [extracellular space] ⇌ Zinc [periplasm]
   Genes: FVE73_RS06470 [WP_018497784_1] or FVE73_RS07100 [WP_018499124_1]